A KEGG organism pathway
Organism: Chlamydia psittaci 01DC11 (Prokaryotes > Bacteria > Chlamydiota > Chlamydia)
Projected from a reference pathway through KEGG orthologs, so not all of it need apply to this organism.

## Reaction sequence 1
(1) beta-D-Glucose 6-phosphate => D-Glucono-1,5-lactone 6-phosphate. beta-D-Glucose 6-phosphate + NADP+ <=> D-Glucono-1,5-lactone 6-phosphate + NADPH + H+ (R02736, EC 1.1.1.363, 1.1.1.49). Catalysed by glucose-6-phosphate 1-dehydrogenase: zwf (CPS0A_0591). Alternatively: beta-D-Glucose 6-phosphate + NAD+ <=> D-Glucono-1,5-lactone 6-phosphate + NADH + H+ (R10907, EC 1.1.1.363). Catalysed by glucose-6-phosphate 1-dehydrogenase: zwf.
(2) D-Glucono-1,5-lactone 6-phosphate => 6-Phospho-D-gluconate. D-Glucono-1,5-lactone 6-phosphate + H2O <=> 6-Phospho-D-gluconate (R02035, EC 3.1.1.31). Catalysed by 6-phosphogluconolactonase: pgl (CPS0A_0590).
(3) 6-Phospho-D-gluconate => D-Ribulose 5-phosphate. 6-Phospho-D-gluconate + NADP+ <=> D-Ribulose 5-phosphate + CO2 + NADPH + H+ (R01528, EC 1.1.1.44). Catalysed by 6-phosphogluconate dehydrogenase: gnd (CPS0A_0478). Alternatively: 6-Phospho-D-gluconate + NAD+ <=> D-Ribulose 5-phosphate + CO2 + NADH + H+ (R10221, EC 1.1.1.343). Catalysed by 6-phosphogluconate dehydrogenase: gnd.
(4) D-Ribulose 5-phosphate <=> D-Xylulose 5-phosphate (R01529, EC 5.1.3.1). Catalysed by ribulose-phosphate 3-epimerase: rpe (CPS0A_0603).
(5) From the product of step 3: D-Ribulose 5-phosphate <=> D-Ribose 5-phosphate. D-Ribose 5-phosphate <=> D-Ribulose 5-phosphate (R01056, EC 5.3.1.6). Catalysed by ribose 5-phosphate isomerase A: rpiA (CPS0A_0693).
(6) D-Ribose 5-phosphate + D-Xylulose 5-phosphate <=> Sedoheptulose 7-phosphate + D-Glyceraldehyde 3-phosphate. Sedoheptulose 7-phosphate + D-Glyceraldehyde 3-phosphate <=> D-Ribose 5-phosphate + D-Xylulose 5-phosphate (R01641, EC 2.2.1.1). Catalysed by transketolase: tkt (CPS0A_0944).
(7) Sedoheptulose 7-phosphate + D-Glyceraldehyde 3-phosphate <=> D-Erythrose 4-phosphate + D-Fructose 6-phosphate (R08575, EC 2.2.1.2). Catalysed by transaldolase: tal (CPS0A_0750).
(8) D-Erythrose 4-phosphate + D-Xylulose 5-phosphate <=> D-Fructose 6-phosphate + D-Glyceraldehyde 3-phosphate. D-Fructose 6-phosphate + D-Glyceraldehyde 3-phosphate <=> D-Erythrose 4-phosphate + D-Xylulose 5-phosphate (R01067, EC 2.2.1.1). Catalysed by transketolase: tkt.
(9) D-Fructose 6-phosphate <=> alpha-D-Glucose 6-phosphate. alpha-D-Glucose 6-phosphate <=> D-Fructose 6-phosphate (R13199, EC 5.3.1.9). Catalysed by glucose-6-phosphate isomerase: CPS0A_0799.
(10) alpha-D-Glucose 6-phosphate <=> beta-D-Glucose 6-phosphate (R02739, EC 5.3.1.9). Catalysed by glucose-6-phosphate isomerase: CPS0A_0799.

## Reaction sequence 2
(1) Glycerone phosphate <=> D-Glyceraldehyde 3-phosphate. D-Glyceraldehyde 3-phosphate <=> Glycerone phosphate (R01015, EC 5.3.1.1). Catalysed by triosephosphate isomerase (TIM): tpiA (CPS0A_0346).
(2) D-Glyceraldehyde 3-phosphate <=> 3-Phospho-D-glyceroyl phosphate. D-Glyceraldehyde 3-phosphate + Orthophosphate + NAD+ <=> 3-Phospho-D-glyceroyl phosphate + NADH + H+ (R01061, EC 1.2.1.12). Catalysed by glyceraldehyde 3-phosphate dehydrogenase (phosphorylating): gap (CPS0A_0133).
(3) 3-Phospho-D-glyceroyl phosphate <=> 3-Phospho-D-glycerate. ATP + 3-Phospho-D-glycerate <=> ADP + 3-Phospho-D-glyceroyl phosphate (R01512, EC 2.7.2.3). Catalysed by phosphoglycerate kinase: CPS0A_0075.
(4) 3-Phospho-D-glycerate <=> 2-Phospho-D-glycerate. 2-Phospho-D-glycerate <=> 3-Phospho-D-glycerate (R01518, EC 5.4.2.11). Catalysed by 2,3-bisphosphoglycerate-dependent phosphoglycerate mutase: CPS0A_0980.
(5) 2-Phospho-D-glycerate <=> Phosphoenolpyruvate. 2-Phospho-D-glycerate <=> Phosphoenolpyruvate + H2O (R00658, EC 4.2.1.11). Catalysed by enolase 1/2/3: eno (CPS0A_1043).
(6) Phosphoenolpyruvate => Pyruvate. ATP + Pyruvate <=> ADP + Phosphoenolpyruvate (R00200, EC 2.7.1.40). Catalysed by pyruvate kinase: pyk (CPS0A_0736).

## Reaction sequence 3
(1) 2-Oxoglutarate + Enzyme N6-(lipoyl)lysine => [Dihydrolipoyllysine-residue succinyltransferase] S-succinyldihydrolipoyllysine. 2-Oxoglutarate + Thiamin diphosphate <=> 3-Carboxy-1-hydroxypropyl-ThPP + CO2 (R00621, EC 1.2.4.2). Catalysed by 2-oxoglutarate dehydrogenase E1 component: sucA (CPS0A_0462). Then: 3-Carboxy-1-hydroxypropyl-ThPP + Enzyme N6-(lipoyl)lysine <=> [Dihydrolipoyllysine-residue succinyltransferase] S-succinyldihydrolipoyllysine + Thiamin diphosphate (R03316, EC 1.2.4.2). Catalysed by 2-oxoglutarate dehydrogenase E1 component: sucA. Alternatively: 2-Oxoglutarate + Enzyme N6-(lipoyl)lysine <=> [Dihydrolipoyllysine-residue succinyltransferase] S-succinyldihydrolipoyllysine + CO2 (R01700, EC 1.2.4.2). Catalysed by 2-oxoglutarate dehydrogenase E1 component: sucA.
(2) [Dihydrolipoyllysine-residue succinyltransferase] S-succinyldihydrolipoyllysine => Succinyl-CoA + Enzyme N6-(dihydrolipoyl)lysine. Succinyl-CoA + Enzyme N6-(dihydrolipoyl)lysine <=> CoA + [Dihydrolipoyllysine-residue succinyltransferase] S-succinyldihydrolipoyllysine (R02570, EC 2.3.1.61). Catalysed by 2-oxoglutarate dehydrogenase E2 component (dihydrolipoamide succinyltransferase): CPS0A_0250, sucB (CPS0A_0463).
(3) Enzyme N6-(dihydrolipoyl)lysine => Enzyme N6-(lipoyl)lysine. Enzyme N6-(dihydrolipoyl)lysine + NAD+ <=> Enzyme N6-(lipoyl)lysine + NADH + H+ (R07618, EC 1.8.1.4). Catalysed by dihydrolipoyl dehydrogenase: lpdA (CPS0A_1012).
(4) Succinyl-CoA <=> Succinate. ATP + Succinate + CoA <=> ADP + Orthophosphate + Succinyl-CoA (R00405, EC 6.2.1.5). Catalysed by succinyl-CoA synthetase alpha subunit: sucD (CPS0A_0850); succinyl-CoA synthetase beta subunit: sucC (CPS0A_0851).
(5) Succinate <=> Fumarate. Quinone + Succinate <=> Hydroquinone + Fumarate (R02164, EC 1.3.5.1). Catalysed by succinate dehydrogenase flavoprotein subunit: sdhA (CPS0A_1049); succinate dehydrogenase iron-sulfur subunit: CPS0A_1048; succinate dehydrogenase cytochrome b subunit: CPS0A_1050.
(6) Fumarate <=> (S)-Malate. (S)-Malate <=> Fumarate + H2O (R01082, EC 4.2.1.2). Catalysed by fumarate hydratase, class II: fumC (CPS0A_0812).
(7) (S)-Malate <=> Oxaloacetate. (S)-Malate + NAD+ <=> Oxaloacetate + NADH + H+ (R00342, EC 1.1.1.37). Catalysed by malate dehydrogenase: CPS0A_0797.

## Reaction sequence 4 (genes listed for only part of it)
(1) CO2 + D-Ribulose 1,5-bisphosphate => 3-Phospho-D-glycerate. Reaction R00024. No gene is listed for this step.
(2) 3-Phospho-D-glycerate <=> 3-Phospho-D-glyceroyl phosphate. Reaction R01512 (CPS0A_0075), as in step 3 of reaction sequence 2.
(3) 3-Phospho-D-glyceroyl phosphate <=> D-Glyceraldehyde 3-phosphate. Reaction R01061 (gap), as in step 2 of reaction sequence 2.
(4) D-Glyceraldehyde 3-phosphate <=> Glycerone phosphate. Reaction R01015 (tpiA), as in step 1 of reaction sequence 2.
(5) D-Glyceraldehyde 3-phosphate + Glycerone phosphate <=> D-Fructose 1,6-bisphosphate. D-Fructose 1,6-bisphosphate <=> Glycerone phosphate + D-Glyceraldehyde 3-phosphate (R01068, EC 4.1.2.13). Catalysed by fructose-bisphosphate aldolase, class I: CPS0A_0547.
(6) D-Fructose 1,6-bisphosphate => D-Fructose 6-phosphate. Reaction R00762. No gene is listed for this step.
(7) D-Fructose 6-phosphate + D-Glyceraldehyde 3-phosphate <=> D-Erythrose 4-phosphate + D-Xylulose 5-phosphate. Reaction R01067 (tkt), as in step 8 of reaction sequence 1.
(8) D-Erythrose 4-phosphate + Glycerone phosphate => Sedoheptulose 1,7-bisphosphate. Sedoheptulose 1,7-bisphosphate <=> Glycerone phosphate + D-Erythrose 4-phosphate (R01829, EC 4.1.2.13). Catalysed by fructose-bisphosphate aldolase, class I: CPS0A_0547.
(9) From the product of step 7: D-Erythrose 4-phosphate + D-Fructose 6-phosphate <=> Sedoheptulose 7-phosphate + D-Glyceraldehyde 3-phosphate. Reaction R08575 (tal), as in step 7 of reaction sequence 1.
(10) From the product of step 8: Sedoheptulose 1,7-bisphosphate => Sedoheptulose 7-phosphate. Reaction R01845. No gene is listed for this step.
(11) Sedoheptulose 7-phosphate + D-Glyceraldehyde 3-phosphate <=> D-Ribose 5-phosphate + D-Xylulose 5-phosphate. Reaction R01641 (tkt), as in step 6 of reaction sequence 1.
(12) D-Ribose 5-phosphate <=> D-Ribulose 5-phosphate. Reaction R01056 (rpiA), as in step 5 of reaction sequence 1.
(13) From the product of step 11: D-Xylulose 5-phosphate <=> D-Ribulose 5-phosphate. Reaction R01529 (rpe), as in step 4 of reaction sequence 1.
(14) D-Ribulose 5-phosphate => D-Ribulose 1,5-bisphosphate. Reaction R01523. No gene is listed for this step.

## Further reactions
Acetyl-CoA => Malonyl-CoA. ATP + Acetyl-CoA + HCO3- <=> ADP + Orthophosphate + Malonyl-CoA (R00742, EC 6.4.1.2). Catalysed by acetyl-CoA carboxylase, biotin carboxylase subunit: accC (CPS0A_0606); acetyl-CoA carboxylase carboxyl transferase subunit alpha: accA (CPS0A_0418); acetyl-CoA carboxylase carboxyl transferase subunit beta: accD (CPS0A_0381); acetyl-CoA carboxylase biotin carboxyl carrier protein: accB (CPS0A_0605).
D-Fructose 6-phosphate => D-Fructose 1,6-bisphosphate. ATP + D-Fructose 6-phosphate <=> ADP + D-Fructose 1,6-bisphosphate (R00756, EC 2.7.1.11). Catalysed by 6-phosphofructokinase 1: CPS0A_0658.
Glycine => L-Serine. 5,10-Methylenetetrahydrofolate + Glycine + H2O <=> Tetrahydrofolate + L-Serine (R00945, EC 2.1.2.1). Catalysed by glycine hydroxymethyltransferase: CPS0A_0256.
Glycine => Ammonia. Glycine + Tetrahydrofolate + NAD+ <=> 5,10-Methylenetetrahydrofolate + Ammonia + CO2 + NADH + H+ (R01221, EC 1.4.1.27). Catalysed by dihydrolipoyl dehydrogenase: lpdA; glycine cleavage system H protein: CPS0A_0395.
10-Formyltetrahydrofolate => 5,10-Methenyltetrahydrofolate. 5,10-Methenyltetrahydrofolate + H2O <=> 10-Formyltetrahydrofolate + H+ (R01655, EC 3.5.4.9). Catalysed by methylenetetrahydrofolate dehydrogenase (NADP+) / methenyltetrahydrofolate cyclohydrolase: CPS0A_0494.
5,10-Methenyltetrahydrofolate => 5,10-Methylenetetrahydrofolate. 5,10-Methylenetetrahydrofolate + NADP+ <=> 5,10-Methenyltetrahydrofolate + NADPH (R01220, EC 1.5.1.5). Catalysed by methylenetetrahydrofolate dehydrogenase (NADP+) / methenyltetrahydrofolate cyclohydrolase: CPS0A_0494.
Dihydrolipoylprotein => Lipoylprotein. Dihydrolipoylprotein + NAD+ <=> Lipoylprotein + NADH + H+ (R03815, EC 1.8.1.4). Catalysed by dihydrolipoyl dehydrogenase: lpdA.
Pyruvate => Acetyl-CoA. Pyruvate + CoA + NAD+ <=> Acetyl-CoA + CO2 + NADH + H+ (R00209, EC 1.2.1.104). Catalysed by pyruvate dehydrogenase E1 component subunit alpha: pdhA (CPS0A_0525); pyruvate dehydrogenase E1 component subunit beta: CPS0A_0524; dihydrolipoyl dehydrogenase: lpdA; pyruvate dehydrogenase E2 component (dihydrolipoyllysine-residue acetyltransferase): CPS0A_0523.
2-Oxoglutarate => Succinyl-CoA. 2-Oxoglutarate + CoA + NAD+ <=> Succinyl-CoA + CO2 + NADH + H+ (R08549, EC 1.2.1.105). Catalysed by 2-oxoglutarate dehydrogenase E1 component: sucA; dihydrolipoyl dehydrogenase: lpdA; 2-oxoglutarate dehydrogenase E2 component (dihydrolipoamide succinyltransferase): CPS0A_0250, sucB.
alpha-D-Glucose 6-phosphate <=> beta-D-Fructose 6-phosphate (R02740, EC 5.3.1.9). Catalysed by glucose-6-phosphate isomerase: CPS0A_0799.

The pathway described above: Carbon metabolism - Chlamydia psittaci 01DC11
KEGG pathway chs01200
Class: Pathway map

## Modules complete in this genome
Citrate cycle, second carbon oxidation, 2-oxoglutarate => oxaloacetate (M00011)
Glycolysis, core module involving three-carbon compounds (M00002)
Pentose phosphate pathway (Pentose phosphate cycle) (M00004)
Pentose phosphate pathway, oxidative phase, glucose-6P => ribulose-5P (M00006)
Pentose phosphate pathway, non-oxidative phase, fructose-6P => ribose-5P (M00007)
Pyruvate oxidation, pyruvate => acetyl-CoA (M00307)
